Peptide metabolism in Lachnoclostridium nov ERR1022276
Subsystem of AGORA2 Lachnoclostridium nov ERR1022276, a genome-scale metabolic model of Lachnoclostridium nov ERR1022276, version 2.01. It holds 18 reactions and 7 genes.
Reactions are grouped by the subsystem they have in other AGORA2 strains.

- L-alanyl-L-aspartate + H2O <=> L-alanine + L-aspartate in the cytoplasm. Hydrolysis of L-alanyl-L-aspartate (EC 3.4.11.23), encoded by ERR1022276.contigs.RAST.CDS.1094 or ERR1022276.contigs.RAST.CDS.906 or ERR1022276.contigs.RAST.CDS.2132 or ERR1022276.contigs.RAST.CDS.453 or ERR1022276.contigs.RAST.CDS.481 or ERR1022276.contigs.RAST.CDS.2528 or ERR1022276.contigs.RAST.CDS.2924.
- L-alanyl-L-glutamine + H2O <=> L-alanine + L-glutamine in the cytoplasm. Hydrolysis of L-alanyl-L-glutamine (EC 3.4.11.23), encoded by ERR1022276.contigs.RAST.CDS.1094 or ERR1022276.contigs.RAST.CDS.906 or ERR1022276.contigs.RAST.CDS.2132 or ERR1022276.contigs.RAST.CDS.453 or ERR1022276.contigs.RAST.CDS.481 or ERR1022276.contigs.RAST.CDS.2528 or ERR1022276.contigs.RAST.CDS.2924.
- L-alanyl-L-glutamate + H2O <=> L-alanine + L-glutamate in the cytoplasm. Hydrolysis of L-alanyl-L-glutamate (EC 3.4.11.23), encoded by ERR1022276.contigs.RAST.CDS.1094 or ERR1022276.contigs.RAST.CDS.906 or ERR1022276.contigs.RAST.CDS.453 or ERR1022276.contigs.RAST.CDS.481 or ERR1022276.contigs.RAST.CDS.2132 or ERR1022276.contigs.RAST.CDS.2528 or ERR1022276.contigs.RAST.CDS.2924.
- L-alanylglycine + H2O <=> L-alanine + Glycine in the cytoplasm. Hydrolysis of L-alanylglycine (EC 3.4.11.23), encoded by ERR1022276.contigs.RAST.CDS.906 or ERR1022276.contigs.RAST.CDS.1094 or ERR1022276.contigs.RAST.CDS.481 or ERR1022276.contigs.RAST.CDS.453 or ERR1022276.contigs.RAST.CDS.2132 or ERR1022276.contigs.RAST.CDS.2528 or ERR1022276.contigs.RAST.CDS.2924.
- L-alanyl-L-histidine + H2O <=> L-alanine + L-histidine in the cytoplasm. Hydrolysis of L-alanyl-L-histidine (EC 3.4.11.23), encoded by ERR1022276.contigs.RAST.CDS.1094 or ERR1022276.contigs.RAST.CDS.906 or ERR1022276.contigs.RAST.CDS.481 or ERR1022276.contigs.RAST.CDS.453 or ERR1022276.contigs.RAST.CDS.2132 or ERR1022276.contigs.RAST.CDS.2528 or ERR1022276.contigs.RAST.CDS.2924.
- L-alanyl-L-leucine + H2O <=> L-alanine + L-leucine in the cytoplasm. Hydrolysis of L-alanyl-L-leucine (EC 3.4.11.23), encoded by ERR1022276.contigs.RAST.CDS.1094 or ERR1022276.contigs.RAST.CDS.906 or ERR1022276.contigs.RAST.CDS.2132 or ERR1022276.contigs.RAST.CDS.453 or ERR1022276.contigs.RAST.CDS.481 or ERR1022276.contigs.RAST.CDS.2528 or ERR1022276.contigs.RAST.CDS.2924.
- L-alanyl-L-threonine + H2O <=> L-alanine + L-threonine in the cytoplasm. Hydrolysis of L-alanyl-L-threonine (EC 3.4.11.23), encoded by ERR1022276.contigs.RAST.CDS.906 or ERR1022276.contigs.RAST.CDS.1094 or ERR1022276.contigs.RAST.CDS.2132 or ERR1022276.contigs.RAST.CDS.481 or ERR1022276.contigs.RAST.CDS.453 or ERR1022276.contigs.RAST.CDS.2528 or ERR1022276.contigs.RAST.CDS.2924.
- H2O + L-methionyl-L-alanine <=> L-alanine + L-methionine in the cytoplasm. Hydrolysis of L-methionyl-L-alanine (EC 3.4.11.23), encoded by ERR1022276.contigs.RAST.CDS.906 or ERR1022276.contigs.RAST.CDS.1094 or ERR1022276.contigs.RAST.CDS.2132 or ERR1022276.contigs.RAST.CDS.481 or ERR1022276.contigs.RAST.CDS.453 or ERR1022276.contigs.RAST.CDS.2528 or ERR1022276.contigs.RAST.CDS.2924.
- Glycyl-L-methionine + H2O <=> Glycine + L-methionine in the cytoplasm. Hydrolysis of Glycyl-L-methionine (EC 3.4.11.23), encoded by ERR1022276.contigs.RAST.CDS.906 or ERR1022276.contigs.RAST.CDS.1094 or ERR1022276.contigs.RAST.CDS.453 or ERR1022276.contigs.RAST.CDS.481 or ERR1022276.contigs.RAST.CDS.2132 or ERR1022276.contigs.RAST.CDS.2528 or ERR1022276.contigs.RAST.CDS.2924.
- Glycyl-L-asparagine + H2O <=> L-asparagine + Glycine in the cytoplasm. Hydrolysis of Glycyl-L-asparagine (EC 3.4.11.23), encoded by ERR1022276.contigs.RAST.CDS.906 or ERR1022276.contigs.RAST.CDS.1094 or ERR1022276.contigs.RAST.CDS.2132 or ERR1022276.contigs.RAST.CDS.481 or ERR1022276.contigs.RAST.CDS.453 or ERR1022276.contigs.RAST.CDS.2528 or ERR1022276.contigs.RAST.CDS.2924.
- Glycyl-L-aspartate + H2O <=> L-aspartate + Glycine in the cytoplasm. Hydrolysis of Glycyl-L-aspartate (EC 3.4.11.23), encoded by ERR1022276.contigs.RAST.CDS.906 or ERR1022276.contigs.RAST.CDS.1094 or ERR1022276.contigs.RAST.CDS.2132 or ERR1022276.contigs.RAST.CDS.481 or ERR1022276.contigs.RAST.CDS.453 or ERR1022276.contigs.RAST.CDS.2528 or ERR1022276.contigs.RAST.CDS.2924.
- Glycyl-L-glutamine + H2O <=> L-glutamine + Glycine in the cytoplasm. Hydrolysis of Glycyl-L-glutamine (EC 3.4.11.23), encoded by ERR1022276.contigs.RAST.CDS.1094 or ERR1022276.contigs.RAST.CDS.906 or ERR1022276.contigs.RAST.CDS.481 or ERR1022276.contigs.RAST.CDS.453 or ERR1022276.contigs.RAST.CDS.2132 or ERR1022276.contigs.RAST.CDS.2528 or ERR1022276.contigs.RAST.CDS.2924.
- Glycyl-L-glutamate + H2O <=> L-glutamate + Glycine in the cytoplasm. Hydrolysis of Glycyl-L-glutamate (EC 3.4.11.23), encoded by ERR1022276.contigs.RAST.CDS.906 or ERR1022276.contigs.RAST.CDS.1094 or ERR1022276.contigs.RAST.CDS.2132 or ERR1022276.contigs.RAST.CDS.481 or ERR1022276.contigs.RAST.CDS.453 or ERR1022276.contigs.RAST.CDS.2528 or ERR1022276.contigs.RAST.CDS.2924.
- Glycylleucine + H2O <=> Glycine + L-leucine in the cytoplasm. Hydrolysis of Glycylleucine (EC 3.4.11.2), encoded by ERR1022276.contigs.RAST.CDS.1094 or ERR1022276.contigs.RAST.CDS.906 or ERR1022276.contigs.RAST.CDS.453 or ERR1022276.contigs.RAST.CDS.481 or ERR1022276.contigs.RAST.CDS.2132 or ERR1022276.contigs.RAST.CDS.2528 or ERR1022276.contigs.RAST.CDS.2924.
- Glycylphenylalanine + H2O <=> Glycine + L-phenylalanine in the cytoplasm. Hydrolysis of Glycylphenylalanine (EC 3.4.11.2), encoded by ERR1022276.contigs.RAST.CDS.906 or ERR1022276.contigs.RAST.CDS.1094 or ERR1022276.contigs.RAST.CDS.481 or ERR1022276.contigs.RAST.CDS.453 or ERR1022276.contigs.RAST.CDS.2132 or ERR1022276.contigs.RAST.CDS.2528 or ERR1022276.contigs.RAST.CDS.2924.
- Glycylproline + H2O <=> Glycine + L-proline in the cytoplasm. Hydrolysis of Prolylglycine (EC 3.4.13.18), encoded by ERR1022276.contigs.RAST.CDS.906 or ERR1022276.contigs.RAST.CDS.1094 or ERR1022276.contigs.RAST.CDS.453 or ERR1022276.contigs.RAST.CDS.481 or ERR1022276.contigs.RAST.CDS.2132 or ERR1022276.contigs.RAST.CDS.2528 or ERR1022276.contigs.RAST.CDS.2924.
- Glycyl-L-tyrosine + H2O <=> Glycine + L-tyrosine in the cytoplasm. Hydrolysis of Glycyl-L-tyrosine (EC 3.4.11.23), encoded by ERR1022276.contigs.RAST.CDS.906 or ERR1022276.contigs.RAST.CDS.1094 or ERR1022276.contigs.RAST.CDS.453 or ERR1022276.contigs.RAST.CDS.481 or ERR1022276.contigs.RAST.CDS.2132 or ERR1022276.contigs.RAST.CDS.2528 or ERR1022276.contigs.RAST.CDS.2924.
- Gly-Cys + H2O => L-cysteine + Glycine in the cytoplasm. Gly-Cys aminopeptidase, encoded by ERR1022276.contigs.RAST.CDS.906 or ERR1022276.contigs.RAST.CDS.1094 or ERR1022276.contigs.RAST.CDS.2132 or ERR1022276.contigs.RAST.CDS.481 or ERR1022276.contigs.RAST.CDS.453 or ERR1022276.contigs.RAST.CDS.2528 or ERR1022276.contigs.RAST.CDS.2924.

Genes: ERR1022276.contigs.RAST.CDS.1094, ERR1022276.contigs.RAST.CDS.906, ERR1022276.contigs.RAST.CDS.2132, ERR1022276.contigs.RAST.CDS.453, ERR1022276.contigs.RAST.CDS.481, ERR1022276.contigs.RAST.CDS.2528, ERR1022276.contigs.RAST.CDS.2924